One subsystem of Gut microbiome atlas model msp_0610, a genome-scale metabolic model of Fusobacterium nucleatum subsp. animalis (metagenomic species pangenome msp_0610): 4 reactions.
The model file names no subsystems; reactions are grouped by the subsystem or pathway that their identifiers have in BiGG, VMH, KEGG or MetaCyc, so a group may be only a fragment of its pathway.

1. 3alpha,7alpha-Dihydroxy-5beta-cholestane:NAD+ oxidoreductase, EC 1.1.1.50, 1.1.1.53
   NADH + H+ + 7alpha-Hydroxy-5beta-cholestan-3-one → NAD + 5beta-Cholestane-3alpha,7alpha-diol  (cytosol)

2. 3alpha,7alpha-Dihydroxy-5beta-cholestane:NADP+ oxidoreductase, EC 1.1.1.50, 1.1.1.53
   NADPH + H+ + 7alpha-Hydroxy-5beta-cholestan-3-one → NADP + 5beta-Cholestane-3alpha,7alpha-diol  (cytosol)

3. 3alpha,7alpha,12alpha-Trihydroxy-5beta-cholestane:NAD+, EC 1.1.1.50, 1.1.1.53
   NADH + H+ + 7alpha,12alpha-Dihydroxy-5beta-cholestan-3-one → NAD + 3alpha,7alpha,12alpha-Trihydroxycoprostane  (cytosol)

4. 3alpha,7alpha,12alpha-Trihydroxy-5beta-cholestane:NADP+, EC 1.1.1.50, 1.1.1.53
   NADPH + H+ + 7alpha,12alpha-Dihydroxy-5beta-cholestan-3-one → NADP + 3alpha,7alpha,12alpha-Trihydroxycoprostane  (cytosol)

Subsystem: Primary bile acid biosynthesis